Pantothenate and CoA biosynthesis in Clostridioides difficile BI1
Subsystem of Clostridioides_4 (cgj-tang/MAMBO_MCMC_run), a genome-scale metabolic model of Clostridioides difficile BI1. It holds 11 reactions and 12 genes.
The model file names no subsystems; reactions are grouped by the subsystem or pathway that their identifiers have in BiGG, VMH, KEGG or MetaCyc, so a group may be only a fragment of its pathway.

- CoA + apo-ACP <=> Adenosine 3-5-bisphosphate + ACP in the cytosol_0. CoA:apo-[acyl-carrier-protein] pantetheinephosphotransferase (EC 2.7.8.-, 2.7.8.7), encoded by (fig|699034.5.peg.3482) or (fig|699034.5.peg.2411).
- ATP + PAN <=> ADP + H+ + 4-phosphopantothenate in the cytosol_0. ATP:pantothenate 4'-phosphotransferase (EC 2.7.1.33), encoded by fig|699034.5.peg.3576.
- CTP + L-Cysteine + 4-phosphopantothenate => PPi + CMP + 2 H+ + (R)-4'-Phosphopantothenoyl-L-cysteine in the cytosol_0. 4 Phosphopantothenate L cysteine ligase (EC 6.3.2.5), encoded by fig|699034.5.peg.2590.
- H+ + (R)-4'-Phosphopantothenoyl-L-cysteine => CO2 + Phosphopantetheine in the cytosol_0. N-[(R)-4'-Phosphopantothenoyl]-L-cysteine carboxy-lyase (EC 4.1.1.36), encoded by (fig|699034.5.peg.2590) and (fig|699034.5.peg.2590).
- ATP + Phosphopantetheine <=> PPi + Dephospho-CoA in the cytosol_0. ATP:pantetheine-4'-phosphate adenylyltransferase (EC 2.7.7.3), encoded by fig|699034.5.peg.2559.
- ATP + Dephospho-CoA => ADP + CoA + H+ in the cytosol_0. ATP:dephospho-CoA 3'-phosphotransferase (EC 2.7.1.24), encoded by fig|699034.5.peg.1039.
- ATP + L-Cysteine + 4-phosphopantothenate => PPi + AMP + 2 H+ + (R)-4'-Phosphopantothenoyl-L-cysteine in the cytosol_0. 4 Phosphopantothenate L cysteine ligase (EC 6.3.2.5, 6.3.2.51), encoded by fig|699034.5.peg.2590.
- NADP + Pantoate <=> NADPH + H+ + 2-Dehydropantoate in the cytosol_0. Pantoate NADP 2 oxidoreductase (EC 1.1.1.169), encoded by (fig|699034.5.peg.1515) or (fig|699034.5.peg.209) or (fig|699034.5.peg.209).
- H2O + 3-Methyl-2-oxobutanoate + 5-10-Methylenetetrahydrofolate <=> Tetrahydrofolate + 2-Dehydropantoate in the cytosol_0. 5 10 Methylenetetrahydrofolate 3 methyl 2 oxobutanoate hydroxymethyltransferase (EC 2.1.2.11), encoded by (fig|699034.5.peg.1459) or ((fig|699034.5.peg.241) or (fig|699034.5.peg.835)).
- NADPH + H+ + ALCTT <=> NADP + 2,3-Dihydroxy-isovalerate in the cytosol_0. 2,3-Dihydroxy-3-methylbutanoate:NADP+ oxidoreductase (isomerizing) (EC 1.1.1.86), encoded by (fig|699034.5.peg.1515) or (fig|699034.5.peg.1515).
- 2,3-Dihydroxy-isovalerate => H2O + 3-Methyl-2-oxobutanoate in the cytosol_0. 2,3-Dihydroxy-3-methylbutanoate hydro-lyase (EC 4.2.1.9), encoded by fig|699034.5.peg.2010.